One subsystem of AGORA2 Bacteroides fragilis CL05T12C13, a genome-scale metabolic model of Bacteroides fragilis CL05T12C13, version 2.01: 14 reactions and 15 genes.

reaction | equation | compartment | EC | gene rule | PMID
1-deoxy-D-xylulose 5-phosphate synthase | Glyceraldehyde 3-phosphate + proton + Pyruvate => Carbon dioxide + 1-deoxy-D-xylulose 5-phosphate | cytosol | 4.1.3.37 | 997881.3.3688.peg or 997881.3.840.peg | -
1-deoxy-D-xylulose reductoisomerase, reversible | 1-deoxy-D-xylulose 5-phosphate + proton + Nicotinamide adenine dinucleotide phosphate - reduced <=> 2-C-methyl-D-erythritol 4-phosphate + Nicotinamide adenine dinucleotide phosphate | cytosol | 1.1.1.267 | HMPREF1080_RS07345 or WP_005802379.1 | -
2-C-methyl-D-erythritol 4-phosphate cytidylyltransferase | 2-C-methyl-D-erythritol 4-phosphate + CTP + proton => 4-(cytidine 5-diphospho)-2-C-methyl-D-erythritol + Diphosphate | cytosol | 2.7.7.60 | WP_005802112.1 or HMPREF1080_RS03500 | -
4-(cytidine 5-diphospho)-2-C-methyl-D-erythritol kinase | 4-(cytidine 5-diphospho)-2-C-methyl-D-erythritol + ATP => 2-phospho-4-(cytidine 5-diphospho)-2-C-methyl-D-erythritol + ADP + proton | cytosol | 2.7.1.148 | HMPREF1080_RS01815 | -
2-C-methyl-D-erythritol 2,4-cyclodiphosphate synthase | 2-phospho-4-(cytidine 5-diphospho)-2-C-methyl-D-erythritol => 2-C-methyl-D-erythritol 2,4-cyclodiphosphate + CMP | cytosol | 4.6.1.12 | HMPREF1080_RS00660 or WP_005791741.1 | -
2C-methyl-D-erythritol 2,4 cyclodiphosphate dehydratase | 2-C-methyl-D-erythritol 2,4-cyclodiphosphate + Nicotinamide adenine dinucleotide - reduced => 1-hydroxy-2-methyl-2-(E)-butenyl 4-diphosphate + Water + Nicotinamide adenine dinucleotide | cytosol | 1.17.7.1 | HMPREF1080_RS04215 | -
1-hydroxy-2-methyl-2-(E)-butenyl 4-diphosphate reductase (dmpp) | 1-hydroxy-2-methyl-2-(E)-butenyl 4-diphosphate + proton + Nicotinamide adenine dinucleotide - reduced => Dimethylallyl diphosphate + Water + Nicotinamide adenine dinucleotide | cytosol | 1.17.1.2 | WP_005797949.1 or HMPREF1080_RS07110 | -
4-hydroxy-3-methylbut-2-enyl diphosphate reductase (NADP), reversible | 1-hydroxy-2-methyl-2-(E)-butenyl 4-diphosphate + proton + Nicotinamide adenine dinucleotide phosphate - reduced <=> Dimethylallyl diphosphate + Water + Nicotinamide adenine dinucleotide phosphate | cytosol | 1.17.1.2 | WP_005797949.1 or HMPREF1080_RS07110 | -
dimethylallyl-diphosphate:leachianone-G 2-dimethylallyltransferase | Dimethylallyl diphosphate + Leachianone G <=> Diphosphate + Sophoraflavanone G | cytosol | - | HMPREF1080_RS16665 or HMPREF1080_RS17215 | -
dimethylallyl-diphosphate:naringenin 8-dimethylallyltransferase | Dimethylallyl diphosphate + Naringenin <=> Flavaprenin + Diphosphate | cytosol | - | HMPREF1080_RS07285 | -
1-hydroxy-2-methyl-2-(E)-butenyl 4-diphosphate reductase (ipdp) | 1-hydroxy-2-methyl-2-(E)-butenyl 4-diphosphate + proton + Nicotinamide adenine dinucleotide - reduced => Water + Isopentenyl diphosphate + Nicotinamide adenine dinucleotide | cytosol | 1.17.1.2 | WP_005797949.1 or HMPREF1080_RS07110 | -
all-trans-Heptaprenyltransferase | all-trans-Heptaprenyl diphosphate + Isopentenyl diphosphate => all-trans-Octaprenyl diphosphate + Diphosphate | cytosol | 2.5.1.90 | - | -
prenyl transferase | Farnesyl diphosphate + 4 Isopentenyl diphosphate => all-trans-Heptaprenyl diphosphate + 4 Diphosphate | cytosol | 2.5.1.30 | - | -
isopentenyl-diphosphateNAD(P)+ oxidoreductase | 1-hydroxy-2-methyl-2-(E)-butenyl 4-diphosphate + proton + Nicotinamide adenine dinucleotide phosphate - reduced => Water + Isopentenyl diphosphate + Nicotinamide adenine dinucleotide phosphate | cytosol | 1.17.1.2 | HMPREF1080_RS07110 or WP_005797949.1 | -

Subsystem: Terpenoid backbone biosynthesis